One subsystem of KBase model GCF_001559115.1, a genome-scale metabolic model of Staphylococcus simulans: 8 reactions and 7 genes.
The model file names no subsystems; reactions are grouped by the subsystem or pathway that their identifiers have in BiGG, VMH, KEGG or MetaCyc, so a group may be only a fragment of its pathway.

1. glycine oxidase, EC 1.4.3.19
   Glycine => 3 H+ + Iminoglycine  (cytosol)
   Genes: AL483_RS11980

2. ATP:thiamine diphosphotransferase, EC 2.7.6.2
   ATP + Thiamin <=> AMP + TPP + H+  (cytosol)
   Genes: AL483_RS05695

3. Thiamin hydrolase, EC 3.5.99.2
   H2O + Thiamin <=> H+ + Toxopyrimidine + 4-Methyl-5--2-hydroxyethyl-thiazole  (cytosol)
   Genes: AL483_RS01895

4. ATP:4-amino-5-hydroxymethyl-2-methylpyrimidine 5-phosphotransferase, EC 2.7.1.49
   ATP + Toxopyrimidine <=> ADP + H+ + 4-Amino-5-phosphomethyl-2-methylpyrimidine  (cytosol)
   Genes: AL483_RS01900

5. ATP:4-amino-2-methyl-5-phosphomethylpyrimidine phosphotransferase, EC 2.7.4.7
   ATP + H+ + 4-Amino-5-phosphomethyl-2-methylpyrimidine <=> ADP + 4-Amino-2-methyl-5-diphosphomethylpyrimidine  (cytosol)
   Genes: AL483_RS01900

6. 2-methyl-4-amino-5-hydroxymethylpyrimidine-diphosphate:4-methyl-5-(2-phosphoethyl)-thiazole 2-methyl-4-aminopyridine-5-methenyltransferase, EC 2.5.1.3
   4-Methyl-5--2-phosphoethyl-thiazole + 4-Amino-2-methyl-5-diphosphomethylpyrimidine <=> PPi + Thiamine phosphate  (cytosol)
   Genes: AL483_RS01910 and AL483_RS11985

7. ATP:4-methyl-5-(2-hydroxyethyl)-thiazole 2-phosphotransferase, EC 2.7.1.50
   ATP + 4-Methyl-5--2-hydroxyethyl-thiazole <=> ADP + H+ + 4-Methyl-5--2-phosphoethyl-thiazole  (cytosol)
   Genes: AL483_RS01905

8. 1-Deoxy-D-xylulose-5-phosphate pyruvate-lyase (carboxylating), EC 2.2.1.7
   Pyruvate + H+ + Glyceraldehyde3-phosphate => CO2 + 1-deoxy-D-xylulose5-phosphate  (cytosol)

Genes: AL483_RS01910, AL483_RS11985, AL483_RS01900, AL483_RS11980, AL483_RS05695, AL483_RS01895, AL483_RS01905

Subsystem: Thiamine metabolism